A KEGG organism pathway
Organism: Pontivivens ytuae (Prokaryotes > Bacteria > Alphaproteobacteria > Pontivivens) (part 1 of 3)
Derived from the reference map by orthology, which does not show that the pathway is active here.

Reaction sequence 1
1. Pyruvate <=> (S)-2-Acetolactate. (S)-2-Acetolactate + CO2 <=> 2 Pyruvate (R00226, EC 2.2.1.6). Catalysed by acetolactate synthase I/II/III large subunit: I0K15_01405, I0K15_03795, I0K15_14360, I0K15_16410, I0K15_18905; acetolactate synthase I/III small subunit: ilvN (I0K15_18890).
2. (S)-2-Acetolactate <=> 3-Hydroxy-3-methyl-2-oxobutanoic acid (R05071, EC 1.1.1.86). Catalysed by ketol-acid reductoisomerase: ilvC (I0K15_18870).
3. 3-Hydroxy-3-methyl-2-oxobutanoic acid <=> (R)-2,3-Dihydroxy-3-methylbutanoate. (R)-2,3-Dihydroxy-3-methylbutanoate + NADP+ <=> 3-Hydroxy-3-methyl-2-oxobutanoic acid + NADPH + H+ (R04440, EC 1.1.1.86). Catalysed by ketol-acid reductoisomerase: ilvC.
Alternative to steps 2-3: (S)-2-Acetolactate => (R)-2,3-Dihydroxy-3-methylbutanoate. (R)-2,3-Dihydroxy-3-methylbutanoate + NADP+ <=> (S)-2-Acetolactate + NADPH + H+ (R04439, EC 1.1.1.86). Catalysed by ketol-acid reductoisomerase: ilvC.
4. (R)-2,3-Dihydroxy-3-methylbutanoate <=> 3-Methyl-2-oxobutanoic acid. (R)-2,3-Dihydroxy-3-methylbutanoate <=> 3-Methyl-2-oxobutanoic acid + H2O (R04441, EC 4.2.1.9). Catalysed by dihydroxy-acid dehydratase: ilvD (I0K15_14210).
5. 3-Methyl-2-oxobutanoic acid <=> L-Valine. L-Valine + 2-Oxoglutarate <=> 3-Methyl-2-oxobutanoic acid + L-Glutamate (R01214, EC 2.6.1.42). Catalysed by branched-chain amino acid aminotransferase: I0K15_07205, I0K15_12105, I0K15_13805.
6. New starting compound: 2-Oxobutanoate <=> (S)-2-Aceto-2-hydroxybutanoate. Pyruvate + 2-Oxobutanoate <=> (S)-2-Aceto-2-hydroxybutanoate + CO2 (R08648, EC 2.2.1.6). Catalysed by acetolactate synthase I/II/III large subunit: I0K15_01405, I0K15_03795, I0K15_14360, I0K15_16410, I0K15_18905; acetolactate synthase I/III small subunit: ilvN.
7. (S)-2-Aceto-2-hydroxybutanoate <=> (R)-3-Hydroxy-3-methyl-2-oxopentanoate (R05069, EC 1.1.1.86). Catalysed by ketol-acid reductoisomerase: ilvC.
8. (R)-3-Hydroxy-3-methyl-2-oxopentanoate <=> (R)-2,3-Dihydroxy-3-methylpentanoate. (R)-2,3-Dihydroxy-3-methylpentanoate + NADP+ <=> (R)-3-Hydroxy-3-methyl-2-oxopentanoate + NADPH + H+ (R05068, EC 1.1.1.86). Catalysed by ketol-acid reductoisomerase: ilvC.
9. (R)-2,3-Dihydroxy-3-methylpentanoate <=> (S)-3-Methyl-2-oxopentanoic acid. (R)-2,3-Dihydroxy-3-methylpentanoate <=> (S)-3-Methyl-2-oxopentanoic acid + H2O (R05070, EC 4.2.1.9). Catalysed by dihydroxy-acid dehydratase: ilvD.
10. (S)-3-Methyl-2-oxopentanoic acid <=> L-Isoleucine. L-Isoleucine + 2-Oxoglutarate <=> (S)-3-Methyl-2-oxopentanoic acid + L-Glutamate (R02199, EC 2.6.1.42). Catalysed by branched-chain amino acid aminotransferase: I0K15_07205, I0K15_12105, I0K15_13805.

Reaction sequence 2
1. D-Glyceraldehyde 3-phosphate + Pyruvate <=> 1-Deoxy-D-xylulose 5-phosphate. Pyruvate + D-Glyceraldehyde 3-phosphate <=> 1-Deoxy-D-xylulose 5-phosphate + CO2 (R05636, EC 2.2.1.7). Catalysed by 1-deoxy-D-xylulose-5-phosphate synthase: I0K15_12060.
2. 1-Deoxy-D-xylulose 5-phosphate <=> 2-C-Methyl-D-erythritol 4-phosphate. 2-C-Methyl-D-erythritol 4-phosphate + NADP+ <=> 1-Deoxy-D-xylulose 5-phosphate + NADPH + H+ (R05688, EC 1.1.1.267). Catalysed by 1-deoxy-D-xylulose-5-phosphate reductoisomerase: I0K15_19830.
3. 2-C-Methyl-D-erythritol 4-phosphate <=> 4-(Cytidine 5'-diphospho)-2-C-methyl-D-erythritol. 2-C-Methyl-D-erythritol 4-phosphate + CTP <=> 4-(Cytidine 5'-diphospho)-2-C-methyl-D-erythritol + Diphosphate (R05633, EC 2.7.7.60). Catalysed by 2-C-methyl-D-erythritol 4-phosphate cytidylyltransferase / 2-C-methyl-D-erythritol 2,4-cyclodiphosphate synthase: I0K15_19305.
4. 4-(Cytidine 5'-diphospho)-2-C-methyl-D-erythritol <=> 2-Phospho-4-(cytidine 5'-diphospho)-2-C-methyl-D-erythritol. 4-(Cytidine 5'-diphospho)-2-C-methyl-D-erythritol + ATP <=> 2-Phospho-4-(cytidine 5'-diphospho)-2-C-methyl-D-erythritol + ADP (R05634, EC 2.7.1.148). Catalysed by 4-diphosphocytidyl-2-C-methyl-D-erythritol kinase: I0K15_13565.
5. 2-Phospho-4-(cytidine 5'-diphospho)-2-C-methyl-D-erythritol <=> 2-C-Methyl-D-erythritol 2,4-cyclodiphosphate. 2-Phospho-4-(cytidine 5'-diphospho)-2-C-methyl-D-erythritol <=> 2-C-Methyl-D-erythritol 2,4-cyclodiphosphate + CMP (R05637, EC 4.6.1.12). Catalysed by 2-C-methyl-D-erythritol 4-phosphate cytidylyltransferase / 2-C-methyl-D-erythritol 2,4-cyclodiphosphate synthase: I0K15_19305.
6. 2-C-Methyl-D-erythritol 2,4-cyclodiphosphate <=> 1-Hydroxy-2-methyl-2-butenyl 4-diphosphate. 2-C-Methyl-D-erythritol 2,4-cyclodiphosphate + 2 Reduced ferredoxin <=> 1-Hydroxy-2-methyl-2-butenyl 4-diphosphate + H2O + 2 Oxidized ferredoxin (R08689, EC 1.17.7.1). Catalysed by (E)-4-hydroxy-3-methylbut-2-enyl-diphosphate synthase: ispG (I0K15_19420). Alternatively: 1-Hydroxy-2-methyl-2-butenyl 4-diphosphate + H2O + Oxidized flavodoxin <=> 2-C-Methyl-D-erythritol 2,4-cyclodiphosphate + Reduced flavodoxin (R10859, EC 1.17.7.3). Catalysed by (E)-4-hydroxy-3-methylbut-2-enyl-diphosphate synthase: ispG.
7. 1-Hydroxy-2-methyl-2-butenyl 4-diphosphate <=> Isopentenyl diphosphate. 1-Hydroxy-2-methyl-2-butenyl 4-diphosphate + 2 Reduced ferredoxin + 2 H+ <=> Isopentenyl diphosphate + 2 Oxidized ferredoxin + H2O (R05884, EC 1.17.7.4). Catalysed by 4-hydroxy-3-methylbut-2-en-1-yl diphosphate reductase: ispH (I0K15_01270).
8. Isopentenyl diphosphate <=> Dimethylallyl diphosphate (R01123, EC 5.3.3.2). Catalysed by isopentenyl-diphosphate Delta-isomerase: idi (I0K15_16860).

Reaction sequence 3
1. Phosphoenolpyruvate + D-Erythrose 4-phosphate <=> 2-Dehydro-3-deoxy-D-arabino-heptonate 7-phosphate. Phosphoenolpyruvate + D-Erythrose 4-phosphate + H2O <=> 2-Dehydro-3-deoxy-D-arabino-heptonate 7-phosphate + Orthophosphate (R01826, EC 2.5.1.54). Catalysed by 3-deoxy-7-phosphoheptulonate synthase: I0K15_16470.
2. 2-Dehydro-3-deoxy-D-arabino-heptonate 7-phosphate <=> 3-Dehydroquinate. 2-Dehydro-3-deoxy-D-arabino-heptonate 7-phosphate <=> 3-Dehydroquinate + Orthophosphate (R03083, EC 4.2.3.4). Catalysed by 3-dehydroquinate synthase: I0K15_19545.
3. 3-Dehydroquinate <=> 3-Dehydroshikimate. 3-Dehydroquinate <=> 3-Dehydroshikimate + H2O (R03084, EC 4.2.1.10). Catalysed by 3-dehydroquinate dehydratase II: aroQ (I0K15_02335).
4. 3-Dehydroshikimate <=> Shikimate. Shikimate + NADP+ <=> 3-Dehydroshikimate + NADPH + H+ (R02413, EC 1.1.1.25). Catalysed by shikimate dehydrogenase: I0K15_09270.
5. Shikimate <=> Shikimate 3-phosphate. ATP + Shikimate <=> ADP + Shikimate 3-phosphate (R02412, EC 2.7.1.71). Catalysed by shikimate kinase: I0K15_19550.
6. Shikimate 3-phosphate <=> 5-O-(1-Carboxyvinyl)-3-phosphoshikimate. Phosphoenolpyruvate + Shikimate 3-phosphate <=> Orthophosphate + 5-O-(1-Carboxyvinyl)-3-phosphoshikimate (R03460, EC 2.5.1.19). Catalysed by 3-phosphoshikimate 1-carboxyvinyltransferase: aroA (I0K15_05720).
7. 5-O-(1-Carboxyvinyl)-3-phosphoshikimate <=> Chorismate. 5-O-(1-Carboxyvinyl)-3-phosphoshikimate <=> Chorismate + Orthophosphate (R01714, EC 4.2.3.5). Catalysed by chorismate synthase: aroC (I0K15_08205).

Reaction sequence 4
1. Chorismate <=> Anthranilate. Chorismate + Ammonia <=> Anthranilate + Pyruvate + H2O (R00985, EC 4.1.3.27). Catalysed by anthranilate synthase component I: I0K15_19630; anthranilate synthase component II: I0K15_19640. Alternatively: Chorismate + L-Glutamine <=> Anthranilate + Pyruvate + L-Glutamate (R00986, EC 4.1.3.27). Catalysed by anthranilate synthase component I: I0K15_19630; anthranilate synthase component II: I0K15_19640.
2. Anthranilate <=> N-(5-Phospho-D-ribosyl)anthranilate. N-(5-Phospho-D-ribosyl)anthranilate + Diphosphate <=> Anthranilate + 5-Phospho-alpha-D-ribose 1-diphosphate (R01073, EC 2.4.2.18). Catalysed by anthranilate phosphoribosyltransferase: trpD (I0K15_19645).
3. N-(5-Phospho-D-ribosyl)anthranilate <=> 1-(2-Carboxyphenylamino)-1-deoxy-D-ribulose 5-phosphate (R03509, EC 5.3.1.24). Catalysed by phosphoribosylanthranilate isomerase: I0K15_05690.
4. 1-(2-Carboxyphenylamino)-1-deoxy-D-ribulose 5-phosphate <=> Indoleglycerol phosphate. 1-(2-Carboxyphenylamino)-1-deoxy-D-ribulose 5-phosphate <=> Indoleglycerol phosphate + CO2 + H2O (R03508, EC 4.1.1.48). Catalysed by indole-3-glycerol phosphate synthase: trpC (I0K15_19750).
5. Indoleglycerol phosphate <=> L-Tryptophan. L-Serine + Indoleglycerol phosphate <=> L-Tryptophan + D-Glyceraldehyde 3-phosphate + H2O (R02722, EC 4.2.1.20). Catalysed by tryptophan synthase alpha chain: I0K15_05665; tryptophan synthase beta chain: trpB (I0K15_05685).

Reaction sequence 5 (genes listed for only part of it)
1. Geranylgeranyl diphosphate <=> Prephytoene diphosphate. 2 Geranylgeranyl diphosphate <=> Diphosphate + Prephytoene diphosphate (R02065, EC 2.5.1.32). Catalysed by 15-cis-phytoene synthase: I0K15_00045, I0K15_16680.
2. Prephytoene diphosphate <=> 15-cis-Phytoene. Prephytoene diphosphate <=> Diphosphate + 15-cis-Phytoene (R04218, EC 2.5.1.32). Catalysed by 15-cis-phytoene synthase: I0K15_00045, I0K15_16680.
3. 15-cis-Phytoene <=> 15,9'-dicis-Phytofluene. Reaction R09653. No gene is listed for this step.
4. 15,9'-dicis-Phytofluene <=> 9,15,9'-tricis-zeta-Carotene. Reaction R09654. No gene is listed for this step.
5. 9,15,9'-tricis-zeta-Carotene <=> 9,9'-dicis-zeta-Carotene. Reaction R09655. No gene is listed for this step.
6. 9,9'-dicis-zeta-Carotene <=> 7,9,9'-tricis-Neurosporene. Reaction R09656. No gene is listed for this step.
7. 7,9,9'-tricis-Neurosporene <=> 7,9,7',9'-tetracis-Lycopene. Reaction R09658. No gene is listed for this step.
8. 7,9,7',9'-tetracis-Lycopene <=> Lycopene. Reaction R07512. No gene is listed for this step.
9. From the product of step 2: 15-cis-Phytoene <=> all-trans-Phytofluene. 15-cis-Phytoene + Acceptor <=> all-trans-Phytofluene + Reduced acceptor (R09692, EC 1.3.99.28, 1.3.99.29, 1.3.99.31). Catalysed by phytoene desaturase: I0K15_00050.
10. all-trans-Phytofluene <=> all-trans-zeta-Carotene. all-trans-Phytofluene + Acceptor <=> all-trans-zeta-Carotene + Reduced acceptor (R04787, EC 1.3.99.28, 1.3.99.29, 1.3.99.31). Catalysed by phytoene desaturase: I0K15_00050.
11. all-trans-zeta-Carotene <=> all-trans-Neurosporene. all-trans-zeta-Carotene + Reduced acceptor + Oxygen <=> all-trans-Neurosporene + 2 H2O + Acceptor (R04798, EC 1.3.99.26, 1.3.99.28, 1.3.99.31). Catalysed by phytoene desaturase: I0K15_00050.
12. all-trans-Neurosporene <=> Lycopene. all-trans-Neurosporene + Reduced acceptor + Oxygen <=> Lycopene + Acceptor + 2 H2O (R04800, EC 1.3.99.26, 1.3.99.31). Catalysed by phytoene desaturase: I0K15_00050.

Reaction sequence 6
1. Lycopene <=> 1-Hydroxy-1,2-dihydrolycopene. Lycopene + H2O <=> 1-Hydroxy-1,2-dihydrolycopene (R07519, EC 4.2.1.131). Catalysed by carotenoid 1,2-hydratase: I0K15_00035.
2. 1-Hydroxy-1,2-dihydrolycopene <=> 3,4-Dehydrorhodopin. 1-Hydroxy-1,2-dihydrolycopene + Acceptor <=> 3,4-Dehydrorhodopin + Reduced acceptor (R07520, EC 1.3.99.27). Catalysed by 1-hydroxycarotenoid 3,4-desaturase: crtI (I0K15_00030).
3. 3,4-Dehydrorhodopin <=> Anhydrorhodovibrin. 3,4-Dehydrorhodopin + S-Adenosyl-L-methionine <=> Anhydrorhodovibrin + S-Adenosyl-L-homocysteine (R07521, EC 2.1.1.210). Catalysed by demethylspheroidene O-methyltransferase: I0K15_00020.
4. Anhydrorhodovibrin <=> Rhodovibrin. Anhydrorhodovibrin + H2O <=> Rhodovibrin (R07522, EC 4.2.1.131). Catalysed by carotenoid 1,2-hydratase: I0K15_00035.
5. Rhodovibrin <=> Hydroxyspirilloxanthin (R07523, EC 1.3.99.27). Catalysed by 1-hydroxycarotenoid 3,4-desaturase: crtI.
6. Hydroxyspirilloxanthin <=> Spirilloxanthin. Hydroxyspirilloxanthin + S-Adenosyl-L-methionine <=> Spirilloxanthin + S-Adenosyl-L-homocysteine (R07524, EC 2.1.1.210). Catalysed by demethylspheroidene O-methyltransferase: I0K15_00020.

Reaction sequence 7
1. 3-Methyl-2-oxobutanoic acid + Acetyl-CoA <=> alpha-Isopropylmalate. alpha-Isopropylmalate + CoA <=> Acetyl-CoA + 3-Methyl-2-oxobutanoic acid + H2O (R01213, EC 2.3.3.13). Catalysed by 2-isopropylmalate synthase: I0K15_08265, I0K15_16670.
2. alpha-Isopropylmalate <=> (2R,3S)-3-Isopropylmalate. alpha-Isopropylmalate <=> 2-Isopropylmaleate + H2O (R03968, EC 4.2.1.33). Catalysed by 3-isopropylmalate/(R)-2-methylmalate dehydratase large subunit: leuC (I0K15_07480), leuC (I0K15_15695); 3-isopropylmalate/(R)-2-methylmalate dehydratase small subunit: leuD (I0K15_07490), leuD (I0K15_15690). Then: (2R,3S)-3-Isopropylmalate <=> 2-Isopropylmaleate + H2O (R04001, EC 4.2.1.33). Catalysed by 3-isopropylmalate/(R)-2-methylmalate dehydratase large subunit: leuC; 3-isopropylmalate/(R)-2-methylmalate dehydratase small subunit: leuD.
3. (2R,3S)-3-Isopropylmalate => 4-Methyl-2-oxopentanoate. (2R,3S)-3-Isopropylmalate + NAD+ <=> (2S)-2-Isopropyl-3-oxosuccinate + NADH + H+ (R04426, EC 1.1.1.85). Catalysed by 3-isopropylmalate dehydrogenase: leuB (I0K15_07505), I0K15_15435. Then: 4-Methyl-2-oxopentanoate + CO2 <=> (2S)-2-Isopropyl-3-oxosuccinate (R01652). Non-enzymatic.

Reaction sequence 8
1. D-Glucose 1-phosphate <=> dTDP-glucose. dTTP + D-Glucose 1-phosphate <=> Diphosphate + dTDP-glucose (R02328, EC 2.7.7.24). Catalysed by glucose-1-phosphate thymidylyltransferase: rfbA (I0K15_09545).
2. dTDP-glucose <=> dTDP-4-oxo-6-deoxy-D-glucose. dTDP-glucose <=> dTDP-4-oxo-6-deoxy-D-glucose + H2O (R06513, EC 4.2.1.46). Catalysed by dTDP-glucose 4,6-dehydratase: rfbB (I0K15_09555), I0K15_12390.
3. dTDP-4-oxo-6-deoxy-D-glucose <=> dTDP-4-dehydro-beta-L-rhamnose (R06514, EC 5.1.3.13). Catalysed by dTDP-4-dehydrorhamnose 3,5-epimerase: rfbC (I0K15_09560).
4. dTDP-4-dehydro-beta-L-rhamnose <=> dTDP-L-rhamnose. dTDP-L-rhamnose + NADP+ <=> dTDP-4-dehydro-beta-L-rhamnose + NADPH + H+ (R02777, EC 1.1.1.133). Catalysed by dTDP-4-dehydrorhamnose reductase: rfbD (I0K15_09550), I0K15_12345.

Reaction sequence 9
1. Dimethylallyl diphosphate + Isopentenyl diphosphate <=> Geranyl diphosphate. Dimethylallyl diphosphate + Isopentenyl diphosphate <=> Diphosphate + Geranyl diphosphate (R01658, EC 2.5.1.1). Catalysed by farnesyl diphosphate synthase: I0K15_12065; geranylgeranyl diphosphate synthase, type II: I0K15_00025.
2. Geranyl diphosphate + Isopentenyl diphosphate <=> trans,trans-Farnesyl diphosphate. Geranyl diphosphate + Isopentenyl diphosphate <=> Diphosphate + trans,trans-Farnesyl diphosphate (R02003, EC 2.5.1.10). Catalysed by farnesyl diphosphate synthase: I0K15_12065; geranylgeranyl diphosphate synthase, type II: I0K15_00025.
3. trans,trans-Farnesyl diphosphate + Isopentenyl diphosphate <=> Geranylgeranyl diphosphate. trans,trans-Farnesyl diphosphate + Isopentenyl diphosphate <=> Diphosphate + Geranylgeranyl diphosphate (R02061, EC 2.5.1.29). Catalysed by geranylgeranyl diphosphate synthase, type II: I0K15_00025.

Reaction sequence 10
1. L-Serine <=> O-Acetyl-L-serine. L-Serine + Acetyl-CoA <=> O-Acetyl-L-serine + CoA (R00586, EC 2.3.1.30). Catalysed by serine O-acetyltransferase: cysE (I0K15_18670).
2. O-Acetyl-L-serine + Hydrogen sulfide <=> L-Cysteine. O-Acetyl-L-serine + Hydrogen sulfide <=> L-Cysteine + Acetate (R00897, EC 2.5.1.47). Catalysed by cysteine synthase: I0K15_00525.

Reaction sequence 11 (genes listed for only part of it)
1. 5-Phospho-alpha-D-ribose 1-diphosphate <=> 1-(5-Phospho-D-ribosyl)-ATP. 1-(5-Phospho-D-ribosyl)-ATP + Diphosphate <=> ATP + 5-Phospho-alpha-D-ribose 1-diphosphate (R01071, EC 2.4.2.17). Catalysed by ATP phosphoribosyltransferase: I0K15_08320; ATP phosphoribosyltransferase regulatory subunit: I0K15_08315.
2. 1-(5-Phospho-D-ribosyl)-ATP <=> Phosphoribosyl-AMP. 1-(5-Phospho-D-ribosyl)-ATP + H2O <=> Phosphoribosyl-AMP + Diphosphate (R04035, EC 3.6.1.31). Catalysed by phosphoribosyl-ATP pyrophosphohydrolase: I0K15_07405.
3. Phosphoribosyl-AMP <=> 5-(5-Phospho-D-ribosylaminoformimino)-1-(5-phosphoribosyl)-imidazole-4-carboxamide. Phosphoribosyl-AMP + H2O <=> 5-(5-Phospho-D-ribosylaminoformimino)-1-(5-phosphoribosyl)-imidazole-4-carboxamide (R04037, EC 3.5.4.19). Catalysed by phosphoribosyl-AMP cyclohydrolase: hisI (I0K15_19960).
4. 5-(5-Phospho-D-ribosylaminoformimino)-1-(5-phosphoribosyl)-imidazole-4-carboxamide <=> N-(5'-Phospho-D-1'-ribulosylformimino)-5-amino-1-(5''-phospho-D-ribosyl)-4-imidazolecarboxamide (R04640, EC 5.3.1.16). Catalysed by phosphoribosylformimino-5-aminoimidazole carboxamide ribotide isomerase: hisA (I0K15_07385).
5. N-(5'-Phospho-D-1'-ribulosylformimino)-5-amino-1-(5''-phospho-D-ribosyl)-4-imidazolecarboxamide <=> D-erythro-1-(Imidazol-4-yl)glycerol 3-phosphate. N-(5'-Phospho-D-1'-ribulosylformimino)-5-amino-1-(5''-phospho-D-ribosyl)-4-imidazolecarboxamide + L-Glutamine <=> D-erythro-1-(Imidazol-4-yl)glycerol 3-phosphate + 1-(5'-Phosphoribosyl)-5-amino-4-imidazolecarboxamide + L-Glutamate (R04558, EC 4.3.2.10). Catalysed by imidazole glycerol-phosphate synthase subunit HisF: hisF (I0K15_07400); imidazole glycerol-phosphate synthase subunit HisH: hisH (I0K15_07375).
6. D-erythro-1-(Imidazol-4-yl)glycerol 3-phosphate <=> 3-(Imidazol-4-yl)-2-oxopropyl phosphate. D-erythro-1-(Imidazol-4-yl)glycerol 3-phosphate <=> 3-(Imidazol-4-yl)-2-oxopropyl phosphate + H2O (R03457, EC 4.2.1.19). Catalysed by imidazoleglycerol-phosphate dehydratase: hisB (I0K15_07370).
7. 3-(Imidazol-4-yl)-2-oxopropyl phosphate <=> L-Histidinol phosphate. L-Histidinol phosphate + 2-Oxoglutarate <=> 3-(Imidazol-4-yl)-2-oxopropyl phosphate + L-Glutamate (R03243, EC 2.6.1.9). Catalysed by histidinol-phosphate aminotransferase: I0K15_12580, I0K15_20220.
8. L-Histidinol phosphate <=> L-Histidinol. Reaction R03013. No gene is listed for this step.
9. L-Histidinol <=> L-Histidinal. L-Histidinol + NAD+ <=> L-Histidinal + NADH + H+ (R03012, EC 1.1.1.23). Catalysed by histidinol dehydrogenase: hisD (I0K15_16135).
10. L-Histidinal <=> L-Histidine. L-Histidinal + H2O + NAD+ <=> L-Histidine + NADH + H+ (R01163, EC 1.1.1.23). Catalysed by histidinol dehydrogenase: hisD.

Reaction sequence 12 (genes listed for only part of it)
1. GTP <=> 2,5-Diamino-6-(5-phospho-D-ribosylamino)pyrimidin-4(3H)-one. GTP + 4 H2O <=> Formate + 2,5-Diamino-6-(5-phospho-D-ribosylamino)pyrimidin-4(3H)-one + 2 Orthophosphate (R00425, EC 3.5.4.25). Catalysed by GTP cyclohydrolase II: ribA (I0K15_06815); 3,4-dihydroxy 2-butanone 4-phosphate synthase / GTP cyclohydrolase II: ribB (I0K15_00440).
2. 2,5-Diamino-6-(5-phospho-D-ribosylamino)pyrimidin-4(3H)-one <=> 5-Amino-6-(5'-phosphoribosylamino)uracil. 2,5-Diamino-6-(5-phospho-D-ribosylamino)pyrimidin-4(3H)-one + H2O <=> 5-Amino-6-(5'-phosphoribosylamino)uracil + Ammonia (R03459, EC 3.5.4.26). Catalysed by diaminohydroxyphosphoribosylaminopyrimidine deaminase / 5-amino-6-(5-phosphoribosylamino)uracil reductase: ribD (I0K15_01945), I0K15_13270.
3. 5-Amino-6-(5'-phosphoribosylamino)uracil <=> 5-Amino-6-(5'-phospho-D-ribitylamino)uracil. 5-Amino-6-(5'-phospho-D-ribitylamino)uracil + NADP+ <=> 5-Amino-6-(5'-phosphoribosylamino)uracil + NADPH + H+ (R03458, EC 1.1.1.193). Catalysed by diaminohydroxyphosphoribosylaminopyrimidine deaminase / 5-amino-6-(5-phosphoribosylamino)uracil reductase: ribD, I0K15_13270.
4. 5-Amino-6-(5'-phospho-D-ribitylamino)uracil <=> 5-Amino-6-(1-D-ribitylamino)uracil. Reaction R07280. No gene is listed for this step.
5. New starting compound: D-Ribulose 5-phosphate <=> L-3,4-Dihydroxybutan-2-one 4-phosphate. D-Ribulose 5-phosphate <=> L-3,4-Dihydroxybutan-2-one 4-phosphate + Formate (R07281, EC 4.1.99.12). Catalysed by 3,4-dihydroxy 2-butanone 4-phosphate synthase / GTP cyclohydrolase II: ribB.
6. 5-Amino-6-(1-D-ribitylamino)uracil + L-3,4-Dihydroxybutan-2-one 4-phosphate <=> 6,7-Dimethyl-8-(D-ribityl)lumazine. 5-Amino-6-(1-D-ribitylamino)uracil + L-3,4-Dihydroxybutan-2-one 4-phosphate <=> 6,7-Dimethyl-8-(D-ribityl)lumazine + 2 H2O + Orthophosphate (R04457, EC 2.5.1.78). Catalysed by 6,7-dimethyl-8-ribityllumazine synthase: I0K15_00445, I0K15_12905.
7. 6,7-Dimethyl-8-(D-ribityl)lumazine <=> Riboflavin. 2 6,7-Dimethyl-8-(D-ribityl)lumazine <=> Riboflavin + 5-Amino-6-(1-D-ribitylamino)uracil (R00066, EC 2.5.1.9). Catalysed by riboflavin synthase: I0K15_00430.
8. Riboflavin <=> FMN. ATP + Riboflavin <=> ADP + FMN (R00549, EC 2.7.1.26). Catalysed by riboflavin kinase / FMN adenylyltransferase: I0K15_08760.
9. FMN <=> FAD. ATP + FMN <=> Diphosphate + FAD (R00161, EC 2.7.7.2). Catalysed by riboflavin kinase / FMN adenylyltransferase: I0K15_08760.

Reaction sequence 13 (genes listed for only part of it)
1. L-Glutamate <=> L-Glutamyl-tRNA(Glu). tRNA(Glu) + L-Glutamate + ATP <=> L-Glutamyl-tRNA(Glu) + Diphosphate + AMP (R05578, EC 6.1.1.17). Catalysed by glutamyl-tRNA synthetase: I0K15_06090, I0K15_19775.
2. L-Glutamyl-tRNA(Glu) <=> (S)-4-Amino-5-oxopentanoate. Reaction R04109. No gene is listed for this step.
3. (S)-4-Amino-5-oxopentanoate <=> 5-Aminolevulinate. Reaction R02272. No gene is listed for this step.
4. 5-Aminolevulinate <=> Porphobilinogen. 2 5-Aminolevulinate <=> Porphobilinogen + 2 H2O (R00036, EC 4.2.1.24). Catalysed by porphobilinogen synthase: hemB (I0K15_00700).
5. Porphobilinogen <=> Hydroxymethylbilane. 4 Porphobilinogen + H2O <=> Hydroxymethylbilane + 4 Ammonia (R00084, EC 2.5.1.61). Catalysed by hydroxymethylbilane synthase: hemC (I0K15_06275).
6. Hydroxymethylbilane <=> Uroporphyrinogen III. Hydroxymethylbilane <=> Uroporphyrinogen III + H2O (R03165, EC 4.2.1.75). Catalysed by uroporphyrinogen-III synthase: I0K15_06280.
7. Uroporphyrinogen III <=> Coproporphyrinogen III. Uroporphyrinogen III <=> Coproporphyrinogen III + 4 CO2 (R03197, EC 4.1.1.37). Catalysed by uroporphyrinogen decarboxylase: I0K15_13105.
8. Coproporphyrinogen III <=> Protoporphyrinogen IX. Coproporphyrinogen III + Oxygen <=> Protoporphyrinogen IX + 2 CO2 + 2 H2O (R03220, EC 1.3.3.3). Catalysed by coproporphyrinogen III oxidase: hemF (I0K15_06115). Alternatively: Coproporphyrinogen III + 2 S-Adenosyl-L-methionine <=> Protoporphyrinogen IX + 2 CO2 + 2 L-Methionine + 2 5'-Deoxyadenosine (R06895, EC 1.3.98.3). Catalysed by oxygen-independent coproporphyrinogen III oxidase: hemN (I0K15_20895).
9. Protoporphyrinogen IX => Protoporphyrin. Protoporphyrinogen IX + 3 Acceptor <=> Protoporphyrin + 3 Reduced acceptor (R12605, EC 1.3.99.-). Catalysed by protoporphyrinogen IX oxidase: hemJ (I0K15_09255).
10. Protoporphyrin <=> Heme. Protoporphyrin + Fe2+ <=> Heme + 2 H+ (R00310, EC 4.98.1.1). Catalysed by protoporphyrin/coproporphyrin ferrochelatase: I0K15_06515.

Reaction sequence 14 (genes listed for only part of it)
1. L-Aspartate <=> 4-Phospho-L-aspartate. ATP + L-Aspartate <=> ADP + 4-Phospho-L-aspartate (R00480, EC 2.7.2.4). Catalysed by aspartate kinase: I0K15_06235.
2. 4-Phospho-L-aspartate <=> L-Aspartate 4-semialdehyde. L-Aspartate 4-semialdehyde + Orthophosphate + NADP+ <=> 4-Phospho-L-aspartate + NADPH + H+ (R02291, EC 1.2.1.11). Catalysed by aspartate-semialdehyde dehydrogenase: I0K15_08020.
3. L-Aspartate 4-semialdehyde <=> (2S,4S)-4-Hydroxy-2,3,4,5-tetrahydrodipicolinate. L-Aspartate 4-semialdehyde + Pyruvate <=> (2S,4S)-4-Hydroxy-2,3,4,5-tetrahydrodipicolinate + H2O (R10147, EC 4.3.3.7). Catalysed by 4-hydroxy-tetrahydrodipicolinate synthase: I0K15_12915.
4. (2S,4S)-4-Hydroxy-2,3,4,5-tetrahydrodipicolinate <=> 2,3,4,5-Tetrahydrodipicolinate. 2,3,4,5-Tetrahydrodipicolinate + NAD+ + H2O <=> (2S,4S)-4-Hydroxy-2,3,4,5-tetrahydrodipicolinate + NADH + H+ (R04198, EC 1.17.1.8). Catalysed by 4-hydroxy-tetrahydrodipicolinate reductase: I0K15_12990. Alternatively: 2,3,4,5-Tetrahydrodipicolinate + NADP+ + H2O <=> (2S,4S)-4-Hydroxy-2,3,4,5-tetrahydrodipicolinate + NADPH + H+ (R04199, EC 1.17.1.8). Catalysed by 4-hydroxy-tetrahydrodipicolinate reductase: I0K15_12990.
5. 2,3,4,5-Tetrahydrodipicolinate <=> LL-2,6-Diaminoheptanedioate. Reaction R07613. No gene is listed for this step.
6. LL-2,6-Diaminoheptanedioate <=> meso-2,6-Diaminoheptanedioate (R02735, EC 5.1.1.7). Catalysed by diaminopimelate epimerase: I0K15_19065.
7. meso-2,6-Diaminoheptanedioate <=> L-Lysine. meso-2,6-Diaminoheptanedioate <=> L-Lysine + CO2 (R00451, EC 4.1.1.20). Catalysed by diaminopimelate decarboxylase: lysA (I0K15_04665), I0K15_09925.

Reaction sequence 15 (genes listed for only part of it)
1. L-Glutamyl-tRNA(Glu) <=> (S)-4-Amino-5-oxopentanoate. Reaction R04109. No gene is listed for this step.
2. (S)-4-Amino-5-oxopentanoate <=> 5-Aminolevulinate. Reaction R02272. No gene is listed for this step.
3. 5-Aminolevulinate <=> Porphobilinogen. Reaction R00036 (hemB), as in step 4 of reaction sequence 13.
4. Porphobilinogen <=> Hydroxymethylbilane. Reaction R00084 (hemC), as in step 5 of reaction sequence 13.
5. Hydroxymethylbilane <=> Uroporphyrinogen III. Reaction R03165 (I0K15_06280), as in step 6 of reaction sequence 13.
6. Uroporphyrinogen III <=> Precorrin 2. 2 S-Adenosyl-L-methionine + Uroporphyrinogen III <=> 2 S-Adenosyl-L-homocysteine + Precorrin 2 (R03194, EC 2.1.1.107). Catalysed by uroporphyrin-III C-methyltransferase / precorrin-2 dehydrogenase / sirohydrochlorin ferrochelatase: cobA (I0K15_10455), cobA (I0K15_16005); uroporphyrin-III C-methyltransferase: cobA (I0K15_06355).
7. Precorrin 2 <=> Sirohydrochlorin. Precorrin 2 + NAD+ <=> Sirohydrochlorin + NADH + H+ (R03947, EC 1.3.1.76). Catalysed by uroporphyrin-III C-methyltransferase / precorrin-2 dehydrogenase / sirohydrochlorin ferrochelatase: cobA.
8. Sirohydrochlorin <=> Siroheme. Siroheme + 2 H+ <=> Fe2+ + Sirohydrochlorin (R02864, EC 4.99.1.4). Catalysed by uroporphyrin-III C-methyltransferase / precorrin-2 dehydrogenase / sirohydrochlorin ferrochelatase: cobA.

Reaction sequence 16 (genes listed for only part of it)
1. Acetyl-CoA + Oxaloacetate <=> Citrate. Citrate + CoA <=> Acetyl-CoA + H2O + Oxaloacetate (R00351, EC 2.3.3.1). Catalysed by citrate synthase: gltA (I0K15_19780).
2. Citrate <=> cis-Aconitate. Citrate <=> cis-Aconitate + H2O (R01325, EC 4.2.1.3). Catalysed by aconitate hydratase A / 2-methylisocitrate dehydratase: acnA (I0K15_02630).
3. cis-Aconitate <=> Isocitrate. Isocitrate <=> cis-Aconitate + H2O (R01900, EC 4.2.1.3). Catalysed by aconitate hydratase A / 2-methylisocitrate dehydratase: acnA.
4. Isocitrate <=> Glyoxylate. Reaction R00479. No gene is listed for this step.
5. Acetyl-CoA + Glyoxylate <=> (S)-Malate. (S)-Malate + CoA <=> Acetyl-CoA + H2O + Glyoxylate (R00472, EC 2.3.3.9). Catalysed by malate synthase: I0K15_01850.
6. (S)-Malate <=> Oxaloacetate. (S)-Malate + NAD+ <=> Oxaloacetate + NADH + H+ (R00342, EC 1.1.1.37). Catalysed by malate dehydrogenase: mdh (I0K15_13790).

Reaction sequence 17 (genes listed for only part of it)
1. Chorismate <=> 4-Hydroxybenzoate. Reaction R01302. No gene is listed for this step.
2. 4-Hydroxybenzoate + all-trans-Polyprenyl diphosphate <=> 4-Hydroxy-3-polyprenylbenzoate. all-trans-Polyprenyl diphosphate + 4-Hydroxybenzoate <=> 4-Hydroxy-3-polyprenylbenzoate + Diphosphate (R05000, EC 2.5.1.39). Catalysed by 4-hydroxybenzoate polyprenyltransferase: I0K15_11500.
3. 4-Hydroxy-3-polyprenylbenzoate <=> 2-Polyprenylphenol. Reaction R04985. No gene is listed for this step.
4. 2-Polyprenylphenol <=> 2-Polyprenyl-6-hydroxyphenol. Reaction R08768. No gene is listed for this step.
5. 2-Polyprenyl-6-hydroxyphenol <=> 2-Polyprenyl-6-methoxyphenol. 2-Polyprenyl-6-hydroxyphenol + S-Adenosyl-L-methionine <=> 2-Polyprenyl-6-methoxyphenol + S-Adenosyl-L-homocysteine (R08769, EC 2.1.1.222). Catalysed by 2-polyprenyl-6-hydroxyphenyl methylase / 3-demethylubiquinone-9 3-methyltransferase: ubiG (I0K15_11090), ubiG (I0K15_16375).
6. 2-Polyprenyl-6-methoxyphenol <=> 2-Methoxy-6-all-trans-polyprenyl-1,4-benzoquinol. 2-Polyprenyl-6-methoxyphenol + Oxygen <=> 2-Methoxy-6-all-trans-polyprenyl-1,4-benzoquinol + H2O (R12658, EC 1.14.13.-). Catalysed by 2-octaprenyl-6-methoxyphenol hydroxylase: I0K15_05290, I0K15_17390.
7. 2-Methoxy-6-all-trans-polyprenyl-1,4-benzoquinol <=> 5-Methoxy-2-methyl-3-(all-trans-polyprenyl)benzene-1,4-diol. S-Adenosyl-L-methionine + 2-Methoxy-6-all-trans-polyprenyl-1,4-benzoquinol <=> S-Adenosyl-L-homocysteine + 5-Methoxy-2-methyl-3-(all-trans-polyprenyl)benzene-1,4-diol (R09737, EC 2.1.1.201). Catalysed by demethylmenaquinone methyltransferase / 2-methoxy-6-polyprenyl-1,4-benzoquinol methylase: ubiE (I0K15_08500).
8. 5-Methoxy-2-methyl-3-(all-trans-polyprenyl)benzene-1,4-diol <=> 3-Demethylubiquinol. Reaction R12067. No gene is listed for this step.

This pathway is Biosynthesis of secondary metabolites - Pontivivens ytuae.
KEGG pathway poz01110
Class: Pathway map
